# Cardiolipin Biosynthesis CL(15:0/18:0/i-21:0/i-21:0) (SMP0662411)

Organism: Rattus norvegicus
Category: Metabolite Pathway / Metabolic
Propagated by homology from SMP0221895

## Description
Cardiolipin (CL) is an important component of the inner mitochondrial membrane where it constitutes about 20% of the total lipid composition. It is essential for the optimal function of numerous enzymes that are involved in mitochondrial energy metabolism (Wikipedia). Cardiolipin biosynthesis occurs mainly in the mitochondria, but there also exists an alternative synthesis route for CDP-diacylglycerol that takes place in the endoplasmic reticulum. This second route may supplement this pathway. All membrane-localized enzymes are coloured dark green in the image. First, dihydroxyacetone phosphate (or glycerone phosphate) from glycolysis is used by the cytosolic enzyme glycerol-3-phosphate dehydrogenase [NAD(+)] to synthesize sn-glycerol 3-phosphate. Second, the mitochondrial outer membrane enzyme glycerol-3-phosphate acyltransferase esterifies an acyl-group to the sn-1 position of sn-glycerol 3-phosphate to form 1-acyl-sn-glycerol 3-phosphate (lysophosphatidic acid or LPA). Third, the enzyme 1-acyl-sn-glycerol-3-phosphate acyltransferase converts LPA into phosphatidic acid (PA or 1,2-diacyl-sn-glycerol 3-phosphate) by esterifying an acyl-group to the sn-2 position of the glycerol backbone. PA is then transferred to the inner mitochondrial membrane to continue cardiolipin synthesis. Fourth, magnesium-dependent phosphatidate cytidylyltransferase catalyzes the conversion of PA into CDP-diacylglycerol. Fifth, CDP-diacylglycerol--glycerol-3-phosphate 3-phosphatidyltransferase synthesizes phosphatidylglycerophosphate (PGP). Sixth, phosphatidylglycerophosphatase and protein-tyrosine phosphatase dephosphorylates PGP to form phosphatidylglycerol (PG). Last, cardiolipin synthase catalyzes the synthesis of cardiolipin by transferring a phosphatidyl group from a second CDP-diacylglycerol to PG. It requires a divalent metal cation cofactor.

## References
PMID 15057822, PMID 22673903, PMID 15489334, PMID 15632090